Model Exported from COBRA Toolbox (27410/group-assingment-team-10): Anaplerotic reactions
Organism: Yarrowia lipolytica CLIB122
8 reactions and 7 genes.

reaction | equation | compartment | EC | gene rule | PMID
Isocitrate lyase | Isocitrate => Glyoxylate + Succinate | cytoplasm | 4.1.3.1 | YALI0C16885g | -
malate synthase | Acetyl_CoA + Glyoxylate + H2O => Coenzyme_A + H + L_Malate | peroxisome | 2.3.3.9 | YALI0D19140g or YALI0E15708g | -
methyisocitrate lyase mitochondrial | 2_Methylcitrate => Pyruvate + Succinate | mitochondrion | 4.1.3.30 | YALI0F31999g | -
malic enzyme NAD mitochondrial | L_Malate + NAD+ => CO2 + Nicotinamide adenine dinucleotide reduced + Pyruvate | mitochondrion | 1.1.1.38, 1.1.1.39 | YALI0E18634g | -
malic enzyme NADP mitochondrial | L_Malate + NADP+ => CO2 + Nicotinamide adenine dinucleotide phosphate reduced + Pyruvate | mitochondrion | 1.1.1.40 | YALI0E18634g | - Closed in the default model.
pyruvate carboxylase | ATP + Bicarbonate + Pyruvate => ADP + H + Oxaloacetate + Phosphate | cytoplasm | 6.4.1.1 | YALI0C24101g | -
2 methylcitrate synthase | H2O + Oxaloacetate + Propanoyl_CoA => 2_Methylcitrate + Coenzyme_A + H | cytoplasm | 2.3.3.5 | - | -
phosphoenolpyruvate carboxykinase | ATP + Oxaloacetate => ADP + CO2 + Phosphoenolpyruvate | cytoplasm | 4.1.1.49 | YALI0C16995g | -